De Novo Triacylglycerol Biosynthesis TG(18:2(9Z,12Z)/20:4(5Z,8Z,11Z,14Z)/22:4(7Z,10Z,13Z,16Z)) (SMP0090810, PW091830)

Organism: Rattus norvegicus
Category: Metabolic
Propagated by homology from PW025183

Description:
A triglyceride (TG, triacylglycerol, TAG, or triacylglyceride) is an ester derived from glycerol and three fatty acids. Triglycerides are the main constituents of body fat in humans and other animals, as well as vegetable fat. They are also present in the blood to enable the bidirectional transference of adipose fat and blood glucose from the liver, and are a major component of human skin oils (Wikipedia). De novo biosynthesis of triglycerides is also known as the phosphatidic acid pathway, and it is mainly associated with the liver and adipose tissue. All membrane-localized enzymes are coloured dark green in the image. First, dihydroxyacetone phosphate (or glycerone phosphate) from glycolysis is used by the cytosolic enzyme glycerol-3-phosphate dehydrogenase [NAD(+)] to synthesize sn-glycerol 3-phosphate. Second, the mitochondrial outer membrane enzyme glycerol-3-phosphate acyltransferase esterifies an acyl-group to the sn-1 position of sn-glycerol 3-phosphate to form 1-acyl-sn-glycerol 3-phosphate (lysophosphatidic acid or LPA). The next three steps are localized to the endoplasmic reticulum membrane. The enzyme 1-acyl-sn-glycerol-3-phosphate acyltransferase converts LPA into phosphatidic acid (1,2-diacyl-sn-glycerol 3-phosphate) by esterifying an acyl-group to the sn-2 position of the glycerol backbone. Next, magnesium-dependent phosphatidate phosphatase catalyzes the conversion of phosphatidic acid into diacylglycerol. Last, the enzyme diacylglycerol O-acyltransferase synthesizes triacylglycerol from diacylglycerol and a fatty acyl-CoA.

Proteins:
Glycerol-3-phosphate dehydrogenase [NAD(+)] (Gpd1l, D3ZAP9); Glycerol-3-phosphate acyltransferase 2, mitochondrial (Gpat2, D3ZI76); 1-acylglycerol-3-phosphate O-acyltransferase 1; Lipin 2; Diacylglycerol O-acyltransferase 1 (Dgat1, Q9ERM3)

Metabolites:
Adrenoyl-CoA; Arachidonyl-CoA; Coenzyme A; DG(18:2(9Z,12Z)/20:4(5Z,8Z,11Z,14Z)/0:0); Dihydroxyacetone phosphate; Glycerol 3-phosphate; Hydrogen Ion; LPA(18:2(9Z,12Z)/0:0); Linoleoyl-CoA; NAD; NADH; PA(18:2(9Z,12Z)/20:4(5Z,8Z,11Z,14Z)); Phosphate; TG(18:2(9Z,12Z)/20:4(5Z,8Z,11Z,14Z)/22:4(7Z,10Z,13Z,16Z)); Water

Steps:
1. NADH + Dihydroxyacetone phosphate + Hydrogen Ion => NAD + Glycerol 3-phosphate; catalysed by Glycerol-3-phosphate dehydrogenase [NAD(+)], cytoplasmic (Gpd1l)
2. Linoleoyl-CoA + Glycerol 3-phosphate => Coenzyme A + LPA(18:2(9Z,12Z)/0:0); catalysed by Glycerol-3-phosphate acyltransferase 2, mitochondrial (Gpat2)
3. Transport: LPA(18:2(9Z,12Z)/0:0) [Mitochondrial Outer Membrane] => LPA(18:2(9Z,12Z)/0:0) [Endoplasmic Reticulum Membrane]
4. Arachidonyl-CoA + LPA(18:2(9Z,12Z)/0:0) => Coenzyme A + PA(18:2(9Z,12Z)/20:4(5Z,8Z,11Z,14Z)); catalysed by 1-acylglycerol-3-phosphate O-acyltransferase 1
5. Water + PA(18:2(9Z,12Z)/20:4(5Z,8Z,11Z,14Z)) => DG(18:2(9Z,12Z)/20:4(5Z,8Z,11Z,14Z)/0:0) + Phosphate; catalysed by Lipin 2
6. DG(18:2(9Z,12Z)/20:4(5Z,8Z,11Z,14Z)/0:0) + Adrenoyl-CoA => TG(18:2(9Z,12Z)/20:4(5Z,8Z,11Z,14Z)/22:4(7Z,10Z,13Z,16Z)) + Coenzyme A; catalysed by Diacylglycerol O-acyltransferase (Dgat1)

Linked pathways:
Glycolysis via Dihydroxyacetone phosphate